Porphyrin metabolism in an organism or community that the file does not name
Subsystem of Model Exported from COBRA Toolbox (emilpaulitz/PCM), a genome-scale metabolic model of an organism or community that the file does not name. It holds 7 reactions and 5 genes.

1. protoheme,NADPH---hemoprotein reductase:oxygen oxidoreductase (alpha-methene-oxidizing, hydroxylating), EC 1.14.14.18
   3 O2, oxygen + Heme + 5 H+, proton + 3 [Reduced NADPH---hemoprotein reductase] + 28.605 prot_Q9LQC0 -> 3 H2O, water + CO + Biliverdin + 3 [Oxidized NADPH---hemoprotein reductase] + Fe2+  (chloroplast)
   Genes: At1g58300
   Note: Imported from aragem model, gpr from Uniprot

2. (3Z)-phytochromobilin:ferredoxin oxidoreductase, EC 1.3.7.4
   4 H+, proton + 2 Reduced ferredoxin + Biliverdin + 0.639659 prot_Q9SR43 -> 2 Oxidized ferredoxin + (3Z)-Phytochromobilin  (chloroplast)
   Genes: At3g09150
   Note: Evidence and GPR from Uniprot or BRENDA

3. protoheme,NADPH---hemoprotein reductase:oxygen oxidoreductase (alpha-methene-oxidizing, hydroxylating), EC 1.14.14.18
   3 O2, oxygen + Heme + 5 H+, proton + 3 [Reduced NADPH---hemoprotein reductase] + 28.1545 prot_Q9C9L4 -> 3 H2O, water + CO + Biliverdin + 3 [Oxidized NADPH---hemoprotein reductase] + Fe2+  (chloroplast)
   Genes: At1g69720
   Note: Imported from aragem model, gpr from Uniprot

4. protoheme,NADPH---hemoprotein reductase:oxygen oxidoreductase (alpha-methene-oxidizing, hydroxylating), EC 1.14.14.18
   3 O2, oxygen + Heme + 5 H+, proton + 3 [Reduced NADPH---hemoprotein reductase] + 28.3776 prot_O48782 -> 3 H2O, water + CO + Biliverdin + 3 [Oxidized NADPH---hemoprotein reductase] + Fe2+  (chloroplast)
   Genes: At2g26670
   Note: Imported from aragem model, gpr from Uniprot

5. coproporphyrinogen-III:S-adenosyl-L-methionine oxidoreductase(decarboxylating), EC 1.3.98.3
   Coproporphyrinogen_III + 2 S-Adenosylmethionine + 0.446876 prot_standard -> 2 L-Methionine + Protoporphyrinogen_IX + 2 5'-Deoxyadenosine + 2 CO2, carbon dioxide  (chloroplast)
   Note: Evidence and GPR from Uniprot or BRENDA

6. pheophorbide-a,ferredoxin:oxygen oxidoreductase (biladiene-forming), EC 1.14.15.17
   O2, oxygen + 2 H+, proton + 2 Reduced ferredoxin + Pheophorbide a + 1.58349 prot_Q9FYC2 -> 2 Oxidized ferredoxin + Red chlorophyll catabolite  (chloroplast)
   Genes: At3g44880
   Note: Imported from aragem model, gpr from Uniprot

7. protoheme,reduced ferredoxin:oxygen oxidoreductase (alpha-methene-oxidizing, hydroxylating), EC 1.14.15.20
   3 O2, oxygen + Heme + 8 H+, proton + 6 Reduced ferredoxin + 0.446876 prot_standard -> 3 H2O, water + 6 Oxidized ferredoxin + CO + Biliverdin + Fe2+  (chloroplast)
   Note: Imported from aragem model, gpr from Uniprot